One subsystem of Path2Models BMID000000140739, a genome-scale metabolic model of Koribacter versatilis (strain Ellin345): 32 reactions and 63 genes.
The model assigns no subsystems; reactions are grouped by the KEGG pathway of their KEGG reaction, so a group may be only a fragment of its pathway. Arrows are two-way because the pipeline did not curate directions.

1. 5-phosphoribosylamine:diphosphate phospho-alpha-D-ribosyltransferase (glutamate-amidating), EC 2.4.2.14
   H2O + L-glutamine zwitterion + 5-phosphoribosyl diphosphate <=> diphosphate(3-) + 5-phosphonato-D-ribosylaminium(1-) + L-glutamate  (intracellular)
   Genes: Acid345_4621 or MetaCyc_GHL8_4668_MONOMER
   KEGG R01072

2. hydrogen-carbonate:L-glutamine amido-ligase (ADP-forming, carbamate-phosphorylating), EC 6.3.5.5
   H2O + 2 ATP + L-glutamine zwitterion + bicarbonate <=> 2 H(+) + carbamoyl phosphate(2-) + 2 ADP + L-glutamate + phosphate  (intracellular)
   Genes: Acid345_2194 or Acid345_2197 or Acid345_3820 or MetaCyc_GHL8_471_MONOMER or MetaCyc_GHL8_2215_MONOMER or MetaCyc_GHL8_2218_MONOMER or MetaCyc_GHL8_3849_MONOMER
   KEGG R00575

3. carbamoyl-phosphate:L-aspartate carbamoyltransferase, EC 2.1.3.2
   H(+) + N-carbamoyl-L-aspartate(2-) + phosphate <=> carbamoyl phosphate(2-) + L-aspartate(1-)  (intracellular)
   Genes: Acid345_1821 or Acid345_4569 or MetaCyc_GHL8_1834_MONOMER or MetaCyc_GHL8_4616_MONOMER
   KEGG R01397

4. IMP:L-aspartate ligase (GDP-forming), EC 6.3.4.4
   H(+) + IMP(2-) + L-aspartate(1-) + GTP <=> 2 H(+) + GDP(2-) + N(6)-(1,2-dicarboxylatoethyl)-AMP(4-) + phosphate  (intracellular)
   Genes: Acid345_3868 or MetaCyc_GHL8_3898_MONOMER
   KEGG R01135

5. N6-(1,2-dicarboxyethyl)AMP AMP-lyase (fumarate-forming), EC 4.3.2.2
   AMP + fumarate(2-) <=> N(6)-(1,2-dicarboxylatoethyl)-AMP(4-)  (intracellular)
   Genes: Acid345_2952 or MetaCyc_GHL8_2976_MONOMER
   KEGG R01083

6. L-aspartate:ammonia ligase (AMP-forming), EC 6.3.1.1, 6.3.5.4
   H(+) + diphosphate(3-) + AMP + L-asparagine zwitterion <=> NH4(+) + ATP + L-aspartate(1-)  (intracellular)
   Genes: Acid345_0576 or MetaCyc_GHL8_582_MONOMER
   KEGG R00483

7. aspartate racemase, EC 5.1.1.13
   D-aspartate(1-) <=> L-aspartate(1-)  (intracellular)
   Genes: Acid345_4593 or MetaCyc_GHL8_4640_MONOMER
   KEGG R00491

8. L-Aspartic acid:oxygen oxidoreductase (deaminating), EC 1.4.3.15, 1.4.3.16, 1.4.3.2
   H2O + dioxygen + L-aspartate(1-) <=> NH4(+) + hydrogen peroxide + oxaloacetate  (intracellular)
   Genes: Acid345_2250
   KEGG R00357

9. L-Aspartate ammonia-lyase, EC 3.5.1.38, 4.3.1.1
   NH4(+) + fumarate(2-) <=> L-aspartate(1-)  (intracellular)
   Genes: Acid345_2689
   KEGG R00490

10. L-Citrulline:L-aspartate ligase (AMP-forming), EC 6.3.4.5
   H(+) + diphosphate(3-) + AMP + (N(omega)-L-arginino)succinate(1-) <=> L-citrulline zwitterion + ATP + L-aspartate(1-)  (intracellular)
   Genes: Acid345_4158 or MetaCyc_GHL8_4195_MONOMER
   KEGG R01954

11. L-Asparagine amidohydrolase, EC 3.5.1.1, 3.5.1.38, 3.5.5.4
   NH4(+) + L-aspartate(1-) <=> L-asparagine zwitterion + H2O  (intracellular)
   Genes: Acid345_0576
   KEGG R00485

12. L-aspartate:L-glutamine amido-ligase (AMP-forming), EC 6.3.5.4
   H2O + ATP + L-glutamine zwitterion + L-aspartate(1-) <=> H(+) + diphosphate(3-) + AMP + L-asparagine zwitterion + L-glutamate  (intracellular)
   Genes: Acid345_0576 or Acid345_2796 or Acid345_3679 or Acid345_3680
   KEGG R00578

13. L-Alanine:2-oxoglutarate aminotransferase, EC 2.6.1.2
   pyruvate + L-glutamate <=> 2-oxoglutarate + L-alanine zwitterion  (intracellular)
   Genes: Acid345_1458
   KEGG R00258

14. L-Glutamate:NADP+ oxidoreductase (transaminating), EC 1.4.1.13
   H(+) + 2-oxoglutarate + L-glutamine zwitterion + NADPH <=> NADP(+) + 2 L-glutamate  (intracellular)
   Genes: Acid345_2796 or Acid345_3679 or Acid345_3680 or Acid345_0942 or Acid345_4115
   KEGG R00114

15. L-glutamate:NAD+ oxidoreductase (transaminating), EC 1.4.1.14
   H(+) + NADH(2-) + 2-oxoglutarate + L-glutamine zwitterion <=> NAD(+) + 2 L-glutamate  (intracellular)
   Genes: Acid345_2796 or Acid345_3679 or Acid345_3680 or Acid345_0942 or Acid345_4115 or MetaCyc_GHL8_3708_MONOMER or MetaCyc_GHL8_3709_MONOMER
   KEGG R00093

16. L-glutamate:NAD+ oxidoreductase (deaminating), EC 1.4.1.2, 1.4.1.3, 1.4.1.4
   H2O + NAD(+) + L-glutamate <=> H(+) + NADH(2-) + NH4(+) + 2-oxoglutarate  (intracellular)
   Genes: Acid345_4115 or Acid345_0942 or Acid345_2796 or Acid345_3679 or Acid345_3680
   KEGG R00243

17. L-Glutamate:NADP+ oxidoreductase (deaminating), EC 1.4.1.13, 1.4.1.2, 1.4.1.3, 1.4.1.4
   H2O + NADP(+) + L-glutamate <=> H(+) + NH4(+) + 2-oxoglutarate + NADPH  (intracellular)
   Genes: Acid345_4115 or Acid345_0942 or Acid345_2796 or Acid345_3679 or Acid345_3680 or MetaCyc_GHL8_951_MONOMER or MetaCyc_GHL8_2966_MONOMER
   KEGG R00248

18. 4-aminobutanoate:2-oxoglutarate aminotransferase, EC 2.6.1.19
   4-oxobutanoate + L-glutamate <=> 4-aminobutanoate + 2-oxoglutarate  (intracellular)
   Genes: Acid345_1534 or MetaCyc_GHL8_1546_MONOMER or MetaCyc_GHL8_4022_MONOMER
   KEGG R01648

19. 4-aminobutyrate transaminase (pyruvate dependent), EC 2.6.1.-, 2.6.1.96
   4-oxobutanoate + L-alanine zwitterion <=> 4-aminobutanoate + pyruvate  (intracellular)
   Genes: Acid345_1534
   KEGG R10178

20. L-Alanine:glyoxylate aminotransferase, EC 2.6.1.44
   pyruvate + glycine <=> L-alanine zwitterion + glyoxylate  (intracellular)
   Genes: Acid345_1458 or MetaCyc_GHL8_127_MONOMER
   KEGG R00369

21. L-Alanine:NAD+ oxidoreductase (deaminating), EC 1.4.1.1
   H2O + L-alanine zwitterion + NAD(+) <=> H(+) + NADH(2-) + NH4(+) + pyruvate  (intracellular)
   Genes: Acid345_1458
   KEGG R00396

22. Succinate-semialdehyde:NAD+ oxidoreductase, EC 1.2.1.16, 1.2.1.24
   2 H(+) + NADH(2-) + succinate(2-) <=> 4-oxobutanoate + H2O + NAD(+)  (intracellular)
   Genes: Acid345_0377 or Acid345_1443 or MetaCyc_GHL8_1547_MONOMER
   KEGG R00713

23. (S)-1-pyrroline-5-carboxylate:NAD+ oxidoreductase, EC 1.5.1.-, 1.5.1.12
   2 H2O + (S)-1-pyrroline-5-carboxylate + NAD(+) <=> H(+) + NADH(2-) + L-glutamate  (intracellular)
   Genes: Acid345_0400
   KEGG R00707

24. L-Glutamate:ammonia ligase (ADP-forming), EC 6.3.1.2
   H(+) + L-glutamine zwitterion + ADP + phosphate <=> NH4(+) + ATP + L-glutamate  (intracellular)
   Genes: Acid345_0166 or Acid345_3142 or MetaCyc_GHL8_166_MONOMER or MetaCyc_GHL8_3167_MONOMER
   KEGG R00253

25. (S)-1-pyrroline-5-carboxylate:NADP+ oxidoreductase, EC 1.5.1.12
   2 H2O + (S)-1-pyrroline-5-carboxylate + NADP(+) <=> H(+) + NADPH + L-glutamate  (intracellular)
   Genes: Acid345_0400 or MetaCyc_GHL8_404_MONOMER
   KEGG R00708

26. L-glutamine:D-fructose-6-phosphate isomerase (deaminating), EC 2.6.1.16
   L-glutamine zwitterion + beta-D-fructofuranose 6-phosphate(2-) <=> 2-ammonio-2-deoxy-D-glucopyranose 6-phosphate(1-) + L-glutamate  (intracellular)
   Genes: Acid345_0004 or Acid345_0997 or Acid345_2961 or Acid345_2909 or MetaCyc_GHL8_4_MONOMER or MetaCyc_GHL8_1006_MONOMER or MetaCyc_GHL8_2985_MONOMER
   KEGG R00768

27. L-Glutamine amidohydrolase, EC 1.4.1.13, 1.4.7.1, 3.5.1.2, 3.5.1.38, 4.3.3.6, 6.3.5.4, 6.3.5.5
   H2O + L-glutamine zwitterion <=> NH4(+) + L-glutamate  (intracellular)
   Genes: Acid345_0166 or Acid345_3142 or MetaCyc_GHL8_471_MONOMER or MetaCyc_GHL8_1869_MONOMER or MetaCyc_GHL8_2215_MONOMER or MetaCyc_GHL8_2218_MONOMER or MetaCyc_GHL8_3849_MONOMER
   KEGG R00256

28. L-Aspartate:2-oxoglutarate aminotransferase, EC 2.6.1.1
   oxaloacetate + L-glutamate <=> 2-oxoglutarate + L-aspartate(1-)  (intracellular)
   Genes: MetaCyc_GHL8_114_MONOMER or MetaCyc_GHL8_574_MONOMER
   KEGG R00355

29. L-alanine:oxaloacetate aminotransferase, EC 2.6.1.12
   pyruvate + L-aspartate(1-) <=> L-alanine zwitterion + oxaloacetate  (intracellular)
   Genes: Acid345_1458
   KEGG R00400

30. Carbon-dioxide:ammonia ligase (ADP-forming,carbamate-phosphorylating), EC 6.3.4.16
   3 H(+) + carbamoyl phosphate(2-) + 2 ADP + phosphate <=> CO(2) + NH4(+) + H2O + 2 ATP  (intracellular)
   Genes: Acid345_1820 or MetaCyc_GHL8_471_MONOMER or MetaCyc_GHL8_2215_MONOMER or MetaCyc_GHL8_2218_MONOMER
   KEGG R00149

31. Succinate-semialdehyde:NADP+ oxidoreductase, EC 1.2.1.16, 1.2.1.79
   2 H(+) + succinate(2-) + NADPH <=> 4-oxobutanoate + H2O + NADP(+)  (intracellular)
   Genes: Acid345_0377 or Acid345_1443 or MetaCyc_GHL8_1547_MONOMER or MetaCyc_GHL8_380_MONOMER or MetaCyc_GHL8_1455_MONOMER
   KEGG R00714

32. 2-(Nomega-L-arginino)succinate arginine-lyase (fumarate-forming), EC 4.3.2.1
   L-argininium(1+) + fumarate(2-) <=> (N(omega)-L-arginino)succinate(1-)  (intracellular)
   Genes: Acid345_4157 or MetaCyc_GHL8_4194_MONOMER
   KEGG R01086

Subsystem: Alanine, aspartate and glutamate metabolism